# Cardiolipin Biosynthesis CL(i-14:0/20:0/22:0/i-24:0) (PW248044)

Organism: Homo sapiens
Category: Metabolic

## Summary
Cardiolipin (CL) is an important component of the inner mitochondrial membrane where it constitutes about 20% of the total lipid composition. It is essential for the optimal function of numerous enzymes that are involved in mitochondrial energy metabolism (Wikipedia). Cardiolipin biosynthesis occurs mainly in the mitochondria, but there also exists an alternative synthesis route for CDP-diacylglycerol that takes place in the endoplasmic reticulum. This second route may supplement this pathway. All membrane-localized enzymes are coloured dark green in the image. First, dihydroxyacetone phosphate (or glycerone phosphate) from glycolysis is used by the cytosolic enzyme glycerol-3-phosphate dehydrogenase [NAD(+)] to synthesize sn-glycerol 3-phosphate. Second, the mitochondrial outer membrane enzyme glycerol-3-phosphate acyltransferase esterifies an acyl-group to the sn-1 position of sn-glycerol 3-phosphate to form 1-acyl-sn-glycerol 3-phosphate (lysophosphatidic acid or LPA). Third, the enzyme 1-acyl-sn-glycerol-3-phosphate acyltransferase converts LPA into phosphatidic acid (PA or 1,2-diacyl-sn-glycerol 3-phosphate) by esterifying an acyl-group to the sn-2 position of the glycerol backbone. PA is then transferred to the inner mitochondrial membrane to continue cardiolipin synthesis. Fourth, magnesium-dependent phosphatidate cytidylyltransferase catalyzes the conversion of PA into CDP-diacylglycerol. Fifth, CDP-diacylglycerol--glycerol-3-phosphate 3-phosphatidyltransferase synthesizes phosphatidylglycerophosphate (PGP). Sixth, phosphatidylglycerophosphatase and protein-tyrosine phosphatase dephosphorylates PGP to form phosphatidylglycerol (PG). Last, cardiolipin synthase catalyzes the synthesis of cardiolipin by transferring a phosphatidyl group from a second CDP-diacylglycerol to PG. It requires a divalent metal cation cofactor.

## Reactions among these elements
1. Dihydroxyacetone phosphate + NADH => Glycerol 3-phosphate + NAD; catalyst: Glycerol-3-phosphate dehydrogenase [NAD(+)], cytoplasmic (GPD1)
2. Isotetradecanoyl-CoA + Glycerol 3-phosphate => Coenzyme A + LysoPA(i-14:0/0:0); catalyst: Glycerol-3-phosphate acyltransferase (GPAM)

## Proteins
Glycerol-3-phosphate dehydrogenase [NAD(+)], cytoplasmic (GPD1, P21695); 1-Acyl-sn-glycerol-3-phosphate acyltransferase epsilon (AGPAT5, Q9NUQ2); Phosphatidate cytidylyltransferase 2 (CDS2, O95674); CDP-diacylglycerol--glycerol-3-phosphate 3-phosphatidyltransferase, mitochondrial (PGS1, Q32NB8); Phosphatidylglycerophosphatase and protein-tyrosine phosphatase 1 (PTPMT1, Q8WUK0); Cardiolipin synthase (CRLS1, Q9UJA2); Glycerol-3-phosphate acyltransferase

## Genes in the diagram
GPAM

## Metabolites
Coenzyme A; Cytidine monophosphate; Cytidine triphosphate; Dihydroxyacetone phosphate; Eicosanoyl-CoA; Glycerol 3-phosphate; Hydrogen Ion; Isotetradecanoyl-CoA; LysoPA(i-14:0/0:0); NAD; NADH; PG(16:0/16:0); Phosphate; Pyrophosphate; Water

## References
PMID 16678169, PMID 21173190, PMID 22409430, PMID 16460752